One subsystem of Fig3A_workspace (cristalzucsd/Achromobacter_xylosoxidans), a genome-scale metabolic model of Achromobacter: 5 reactions and 4 genes.
The model file names no subsystems; reactions are grouped by the subsystem or pathway that their identifiers have in BiGG, VMH, KEGG or MetaCyc, so a group may be only a fragment of its pathway.

reaction | equation | compartment | EC | gene rule | PMID
DGTP:pyruvate 2-O-phosphotransferase, cytosol | DGDP + H+ + Phosphoenolpyruvate -> DGTP + Pyruvate | cytosol | 2.7.1.40 | G_fig_222_273_peg_955 [fig_222_273_peg_955] | -
Allantoin transport in via proton symport | Allantoin [extracellular space] + H+ [extracellular space] -> Allantoin [cytosol] + H+ [cytosol] | several | - | G_fig_222_273_peg_3751 [fig_222_273_peg_3751] | -
ATAH 1 | Allantoate + H2O <-> (-)-Ureidoglycolate + Urea | cytosol | - | G_fig_222_273_peg_5465 [fig_222_273_peg_5465] | -
Nucleoside diphosphate kinase  ATPIDP | ATP + IDP <-> ADP + ITP | cytosol | 2.7.4.6 | G_fig_222_273_peg_2097 [fig_222_273_peg_2097] | -
DATP:pyruvate O2-phosphotransferase Purine metabolism EC:2.7.1.40 | DADP + H+ + Phosphoenolpyruvate -> DATP + Pyruvate | cytosol | 2.7.1.40 | - | -

Genes: G_fig_222_273_peg_955, G_fig_222_273_peg_3751, G_fig_222_273_peg_5465, G_fig_222_273_peg_2097

Subsystem: Purine metabolism